One subsystem of MEint1363 (joshamilton/Hamilton_acI_2017), a genome-scale metabolic model of an organism or community that the file does not name: 5 reactions and 5 genes.
The model file names no subsystems; reactions are grouped by the subsystem or pathway that their identifiers have in BiGG, VMH, KEGG or MetaCyc, so a group may be only a fragment of its pathway.

1. L-Glutamate:ammonia ligase (ADP-forming), EC 6.3.1.2
   L-Glutamate → L-Glutamine  (cytosol)
   Genes: MEint1363_CDS_1699 or MEint1363_CDS_1395

2. L-Glutamine:D-fructose-6-phosphate aminotransferase (hexose, EC 2.6.1.16
   D-fructose-6-phosphate ⇌ D-Glucosamine phosphate  (cytosol)
   Genes: MEint1363_CDS_1281

3. L-Glutamate:NADP+ oxidoreductase (deaminating), EC 1.4.1.3, 1.4.1.4
   L-Glutamate ⇌ 2-Oxoglutarate  (cytosol)
   Genes: MEint1363_CDS_1232

4. L-Glutamate:NAD+ oxidoreductase (deaminating), EC 1.4.1.2, 1.4.1.3, 1.4.1.4
   L-Glutamate ⇌ 2-Oxoglutarate  (cytosol)
   Genes: MEint1363_CDS_1232

5. 4-Aminobutanoate:2-oxoglutarate aminotransferase, EC 2.6.1.19
   GABA ⇌ 4-Oxobutanoate  (cytosol)
   Genes: MEint1363_CDS_1317

Genes: MEint1363_CDS_1699, MEint1363_CDS_1395, MEint1363_CDS_1281, MEint1363_CDS_1232, MEint1363_CDS_1317

Subsystem: Alanine, aspartate and glutamate metabolism